A. niger genome-scale model (opencobra/cobratoolbox): Indole degradations
Organism: an organism or community that the file does not name
3 reactions.

1. indole monooxygenase (248)
   Indole + NADPH + Oxygen <-> 3-hydroxyindoxyle + H2O + NADP(+)  (cytoplasm)

2. 3-hydroxyindoxyl dioxygenase (249)
   3-hydroxyindoxyle + Oxygen <-> N-formylanthranilate  (cytoplasm)

3. N-formylanthranilate deformylase (250), EC 3.5.1.9
   H2O + N-formylanthranilate <-> Anthranilate + Formate  (cytoplasm)